Folate biosynthesis in an organism or community that the file does not name
Subsystem of gapfilled_cpd10516_c0 (C-CoMP-STC/GEM-mit1002), a genome-scale metabolic model of an organism or community that the file does not name. It holds 17 reactions and 18 genes.
The model file names no subsystems; reactions are grouped by the subsystem or pathway that their identifiers have in BiGG, VMH, KEGG or MetaCyc, so a group may be only a fragment of its pathway.

1. 5,6,7,8-tetrahydrobiopterin:NAD+ oxidoreductase (rxn01313_c0), EC 1.5.1.34, 1.6.99.7
   NADH + H+ + Dihydrobiopterin <-> NAD + Tetrahydrobiopterin  (cytosol)
   Genes: 826

2. 5,6,7,8-tetrahydrobiopterin:NADP+ oxidoreductase (rxn01314_c0), EC 1.5.1.34
   NADPH + H+ + Dihydrobiopterin <-> NADP + Tetrahydrobiopterin  (cytosol)
   Genes: 826

3. chorismate:L-glutamine aminotransferase (rxn01257_c0), EC 2.6.1.85
   L-Glutamine + Chorismate <-> L-Glutamate + ADC  (cytosol)
   Genes: 1929 or 423

4. 7,8-dihydropteroate:L-glutamate ligase (ADP-forming) (rxn01603_c0), EC 6.3.2.12, 6.3.2.17
   ATP + L-Glutamate + Dihydropteroate -> ADP + Phosphate + H+ + Dihydrofolate  (cytosol)
   Genes: 2442 and 2442

5. Tetrahydrofolate:L-glutamate gamma-ligase (ADP-forming) (rxn00689_c0), EC 6.3.2.17
   ATP + L-Glutamate + Tetrahydrofolate -> ADP + Phosphate + H+ + THF-L-glutamate  (cytosol)
   Genes: 2442

6. 4-amino-4-deoxychorismate pyruvate-lyase (rxn03841_c0), EC 4.1.3.38
   ADC -> Pyruvate + H+ + ABEE  (cytosol)
   Genes: 1667

7. 2-amino-4-hydroxy-6-hydroxymethyl-7,8-dihydropteridine-diphosphate:4-aminobenzoate 2-amino-4-hydroxydihydropteridine-6-methenyltransferase (rxn02201_c0), EC 2.5.1.15
   ABEE + 2-Amino-4-hydroxy-6-hydroxymethyl-7-8-dihydropteridinediphosphate -> PPi + H+ + Dihydropteroate  (cytosol)
   Genes: 3572 or 721 or 1789

8. 2-amino-4-hydroxy-6-hydroxymethyl-7,8-dihydropteridine:4-aminobenzoate 2-amino-4-hydroxydihydropteridine-6-methenyltransferase (rxn02200_c0), EC 2.5.1.15
   ABEE + 6-hydroxymethyl dihydropterin <-> H2O + Dihydropteroate  (cytosol)
   Genes: 3572 or 721 or 1789

9. GTP 8,9-hydrolase (rxn00302_c0), EC 3.5.4.16
   H2O + GTP -> Formamidopyrimidine nucleoside triphosphate  (cytosol)
   Genes: 3740 or 3636

10. formamidopyrimidine nucleoside triphosphate amidohydrolase (rxn03419_c0), EC 3.5.4.16
   H2O + Formamidopyrimidine nucleoside triphosphate <-> Formate + H+ + 2,5-Diaminopyrimidine nucleoside triphosphate  (cytosol)
   Genes: 3740 or 3636

11. 2,5-Diaminopyrimidine nucleoside triphosphate mutase (rxn03421_c0), EC 3.5.4.16
   2,5-Diaminopyrimidine nucleoside triphosphate <-> 2,5-Diamino-6-(5'-triphosphoryl-3',4'-trihydroxy-2'-oxopentyl)- amino-4-oxopyrimidine  (cytosol)
   Genes: 3740 or 3636

12. 2-Amino-4-hydroxy-6-(erythro-1,2,3-trihydroxypropyl) dihydropteridine triphosphate hydrolase (rxn03174_c0), EC 3.5.4.16
   2,5-Diamino-6-(5'-triphosphoryl-3',4'-trihydroxy-2'-oxopentyl)- amino-4-oxopyrimidine -> H2O + 7,8-Dihydroneopterin 3'-triphosphate  (cytosol)
   Genes: 3740 or 1893 or 3636

13. Dihydroneopterin triphosphate pyrophosphatase (rxn03173_c0), EC 3.6.1.-, 3.6.1.67
   H2O + 7,8-Dihydroneopterin 3'-triphosphate -> PPi + 2 H+ + Dihydroneopterin phosphate  (cytosol)
   Genes: 1290

14. 2-Amino-4-hydroxy-6-(erythro-1,2,3-trihydroxypropyl) dihydropteridine triphosphate phosphohydrolase (alkaline optimum) (rxn03167_c0), EC 3.1.3.1
   3 H2O + 7,8-Dihydroneopterin 3'-triphosphate -> 3 Phosphate + 3 H+ + Dihydroneopterin  (cytosol)
   Genes: 2338 or 2948 or 2731 or 3489

15. 2-amino-4-hydroxy-6-(D-erythro-1,2,3-trihydroxypropyl)-7,8-dihydropteridine glycolaldehyde-lyase (rxn02504_c0), EC 4.1.2.25
   Dihydroneopterin <-> Glycolaldehyde + 6-hydroxymethyl dihydropterin  (cytosol)
   Genes: 720

16. ATP:2-amino-4-hydroxy-6-hydroxymethyl-7,8-dihydropteridine 6'-pyrophosphotransferase (rxn02503_c0), EC 2.7.6.3
   ATP + 6-hydroxymethyl dihydropterin -> AMP + H+ + 2-Amino-4-hydroxy-6-hydroxymethyl-7-8-dihydropteridinediphosphate  (cytosol)
   Genes: 3572 or 721

17. 7-aminomethyl-7-carbaguanine:NADP+ oxidoreductase (rxn07436_c0), EC 1.7.1.13
   2 NADP + Base Q <-> 2 NADPH + 3 H+ + 7-Cyano-7-deazaguanine  (cytosol)
   Genes: 963

Genes: 3572, 721, 1789, 720, 1290, 3740, 1893, 3636, 2338, 2948, 2731, 3489, 826, 1667, 1929, 423, 2442, 963